Oxidative Phosphorylation in an organism or community that the file does not name
Subsystem of iECIAI39_1322 (pascalaldo/bigg_models_data), a genome-scale metabolic model of an organism or community that the file does not name. It holds 46 reactions and 86 genes.
The model file names no subsystems; reactions are grouped by the subsystem or pathway that their identifiers have in BiGG, VMH, KEGG or MetaCyc, so a group may be only a fragment of its pathway.

- ADP [cytosol] + 4 H+ [periplasm] + Phosphate [cytosol] <=> ATP [cytosol] + H2O [cytosol] + 3 H+ [cytosol]. ATP synthase (four protons for one ATP) (periplasm) (EC 3.6.3.14), encoded by ((ECIAI39_4340 and ECIAI39_4341 and ECIAI39_4342) and (ECIAI39_4335 and ECIAI39_4336 and ECIAI39_4337 and ECIAI39_4338 and ECIAI39_4339) and ECIAI39_4343) or ((ECIAI39_4340 and ECIAI39_4341 and ECIAI39_4342) and (ECIAI39_4335 and ECIAI39_4336 and ECIAI39_4337 and ECIAI39_4338 and ECIAI39_4339)).
- gamma-butyrobetainyl-CoA + L-Carnitine <=> L-Carnitinyl-CoA + gamma-butyrobetaine in the cytosol. gamma-butyrobetainyl-CoA: carnitine CoA transferase (EC 2.8.3.21), encoded by ECIAI39_0039.
- L-Carnitinyl-CoA <=> D-carnitinyl-CoA in the cytosol. carnitine-CoA racemase (EC 5.1.1), encoded by ECIAI39_0037.
- L-Carnitine + crotonobetainyl-CoA <=> L-Carnitinyl-CoA + crotonobetaine in the cytosol. crotonobetainyl-CoA: carnitine CoA transferase (EC 2.8.3.21), encoded by ECIAI39_0039.
- L-Carnitinyl-CoA <=> crotonobetainyl-CoA + H2O in the cytosol. Carnityl-CoA dehydratse (EC 4.2.1.149), encoded by ECIAI39_0037.
- ATP + CoA + crotonobetaine => ADP + crotonobetainyl-CoA + Phosphate in the cytosol. Crotonobetaine-CoA Ligase, encoded by ECIAI39_0038.
- ATP + CoA + L-Carnitine => ADP + L-Carnitinyl-CoA + Phosphate in the cytosol. Carnitine-CoA Ligase, encoded by ECIAI39_0038.
- ATP + CoA + D-Carnitine => ADP + D-carnitinyl-CoA + Phosphate in the cytosol. D-Carnitine-CoA Ligase, encoded by ECIAI39_0038.
- 2 H+ [cytosol] + 0.5 O2 [cytosol] + Ubiquinol-8 [cytosol] => H2O [cytosol] + 2 H+ [periplasm] + Ubiquinone-8 [cytosol]. cytochrome oxidase bd (ubiquinol-8: 2 protons) (periplasm), encoded by ECIAI39_2168 and ECIAI39_2167.
- 4 H+ [cytosol] + 0.5 O2 [cytosol] + Ubiquinol-8 [cytosol] => H2O [cytosol] + 4 H+ [periplasm] + Ubiquinone-8 [cytosol]. cytochrome oxidase bo3 (ubiquinol-8: 4 protons) (periplasm), encoded by ECIAI39_0244 and ECIAI39_0243 and ECIAI39_0242 and ECIAI39_0241.
- Formate [periplasm] + 2 H+ [cytosol] + Ubiquinone-8 [cytosol] => CO2 [periplasm] + H+ [periplasm] + Ubiquinol-8 [cytosol]. formate dehydrogenase (quinone-8) (periplasm), encoded by (ECIAI39_3107 and ECIAI39_3106 and ECIAI39_1736) or (ECIAI39_1736 and ECIAI39_1738 and ECIAI39_1739).
- Glycerol 3-phosphate + Ubiquinone-8 => Dihydroxyacetone phosphate + Ubiquinol-8 in the cytosol. glycerol-3-phosphate dehydrogenase (ubiquinone-8), encoded by (ECIAI39_2384 and ECIAI39_2385 and ECIAI39_2386) or ECIAI39_3906.
- D-Glucose [periplasm] + H2O [periplasm] + Ubiquinone-8 [cytosol] => D-Gluconate [periplasm] + H+ [periplasm] + Ubiquinol-8 [cytosol]. Glucose dehydrogenase (ubiquinone-8 as acceptor) (periplasm), encoded by ECIAI39_0124 or ECIAI39_0816.
- H2 [cytosol] + 2 H+ [cytosol] + Ubiquinone-8 [cytosol] => 2 H+ [periplasm] + Ubiquinol-8 [cytosol]. hydrogenase (ubiquinone-8: 2 protons) (periplasm), encoded by (ECIAI39_2174 and ECIAI39_2173 and ECIAI39_2172) or (ECIAI39_3490 and ECIAI39_3491 and ECIAI39_3492 and ECIAI39_3493) or (ECIAI39_2907 and ECIAI39_2908 and ECIAI39_2626 and ECIAI39_2910 and ECIAI39_2911 and ECIAI39_2912).
- D-Lactate + Ubiquinone-8 => Pyruvate + Ubiquinol-8 in the cytosol. D-lactate dehydrogenase, encoded by ECIAI39_0863.
- H2O + Pyruvate + Ubiquinone-8 => Acetate + CO2 + Ubiquinol-8 in the cytosol. pyruvate oxidase, encoded by ECIAI39_0852.
- 4 H+ [cytosol] + NADH [cytosol] + Ubiquinone-8 [cytosol] => 3 H+ [periplasm] + NAD+ [cytosol] + Ubiquinol-8 [cytosol]. NADH dehydrogenase (ubiquinone-8 & 3 protons) (periplasm) (EC 1.6.5.3), encoded by ECIAI39_2423 and ECIAI39_2424 and ECIAI39_2425 and ECIAI39_2426 and ECIAI39_2427 and ECIAI39_2428 and ECIAI39_2429 and ECIAI39_2430 and ECIAI39_2431 and ECIAI39_2432 and ECIAI39_2433 and ECIAI39_2434 and ECIAI39_2435.
- H+ + NADH + Ubiquinone-8 => NAD+ + Ubiquinol-8 in the cytosol. NADH dehydrogenase (ubiquinone-8 ), encoded by ECIAI39_2051.
- H+ + NADPH + Ubiquinone-8 => NADP+ + Ubiquinol-8 in the cytosol. NADPH Quinone Reductase (Ubiquinone-8), encoded by ECIAI39_3525.
- NAD+ + NADPH => NADH + NADP+ in the cytosol. NAD transhydrogenase (EC 1.6.1.1, 1.6.1.2, 1.6.1.3), encoded by ECIAI39_3027 or (ECIAI39_1456 and ECIAI39_1455).
- 2 H+ [cytosol] + Nitrate [cytosol] + Ubiquinol-8 [cytosol] => H2O [cytosol] + 2 H+ [periplasm] + Nitrite [cytosol] + Ubiquinone-8 [cytosol]. Nitrate reductase (Ubiquinol-8) (periplasm), encoded by (ECIAI39_1727 and ECIAI39_1728 and ECIAI39_1564 and ECIAI39_1563) or (ECIAI39_1563 and ECIAI39_1564 and ECIAI39_1565 and ECIAI39_1566).
- 5 H+ + 3 NADH + Nitrite => 2 H2O + 3 NAD+ + Ammonium in the cytosol. nitrite Reductase (NADH) (EC 1.7.1.15, 1.7.1.4), encoded by ECIAI39_3849 and ECIAI39_3850.
- 2 O2 + Ubiquinol-8 => 2 H+ + 2 Superoxide anion + Ubiquinone-8 in the cytosol. quinol monooxygenase (Ubiquinol-8), encoded by ECIAI39_3526.
- Ubiquinone-8 + Succinate => Fumarate + Ubiquinol-8 in the cytosol. succinate dehydrogenase (irreversible), encoded by ECIAI39_0679 and ECIAI39_0680 and ECIAI39_0681 and ECIAI39_0682.
- 2 H+ [periplasm] + NADH [cytosol] + NADP+ [cytosol] => 2 H+ [cytosol] + NAD+ [cytosol] + NADPH [cytosol]. NAD(P) transhydrogenase (periplasm) (EC 1.6.1.1), encoded by ECIAI39_1456 and ECIAI39_1455.
- H+ + NADPH + Oxidized thioredoxin => NADP+ + Reduced thioredoxin in the cytosol. thioredoxin reductase (NADPH) (EC 1.6.4.5, 1.8.1.9), encoded by (ECIAI39_3006 and ECIAI39_2262) or (ECIAI39_2262 and ECIAI39_2790).
- 2 H+ [cytosol] + Menaquinol 8 [cytosol] + 0.5 O2 [cytosol] => H2O [cytosol] + 2 H+ [periplasm] + Menaquinone 8 [cytosol]. cytochrome oxidase bd (menaquinol-8: 2 protons) (periplasm), encoded by ECIAI39_2168 and ECIAI39_2167.
- Formate [periplasm] + 2 H+ [cytosol] + Menaquinone 8 [cytosol] => CO2 [periplasm] + H+ [periplasm] + Menaquinol 8 [cytosol]. Formate Dehydrogenase (menaquinone-8) (periplasm), encoded by (ECIAI39_1736 and ECIAI39_1738 and ECIAI39_1739) or (ECIAI39_3107 and ECIAI39_3106 and ECIAI39_1736).
- Dimethyl sulfoxide + Menaquinol 8 => Dimethyl sulfide + H2O + Menaquinone 8 in the cytosol. Dimethyl sulfoxide reductase (Menaquinol 8), encoded by ECIAI39_1471 and ECIAI39_1470 and ECIAI39_1469 and ECIAI39_1468.
- Glycerol 3-phosphate + Menaquinone 8 => Dihydroxyacetone phosphate + Menaquinol 8 in the cytosol. glycerol-3-phosphate dehydrogenase (menaquinone-8), encoded by ECIAI39_2384 and ECIAI39_2385 and ECIAI39_2386.
- Dimethyl sulfoxide [periplasm] + Menaquinol 8 [cytosol] => Dimethyl sulfide [periplasm] + H2O [periplasm] + Menaquinone 8 [cytosol]. Dimethyl sulfoxide reductase (Menaquinol 8) (periplasm), encoded by ECIAI39_1177 and ECIAI39_1176.
- H2 [cytosol] + 2 H+ [cytosol] + Menaquinone 8 [cytosol] => 2 H+ [periplasm] + Menaquinol 8 [cytosol]. Hydrogenase (menaquinone8: 2 protons) (periplasm), encoded by (ECIAI39_2174 and ECIAI39_2173 and ECIAI39_2172) or (ECIAI39_3490 and ECIAI39_3491 and ECIAI39_3492 and ECIAI39_3493).
- 2 H+ [cytosol] + Menaquinol 8 [cytosol] + Nitrate [cytosol] => H2O [cytosol] + 2 H+ [periplasm] + Menaquinone 8 [cytosol] + Nitrite [cytosol]. Nitrate reductase (Menaquinol-8) (periplasm), encoded by (ECIAI39_1727 and ECIAI39_1728 and ECIAI39_1564 and ECIAI39_1563) or (ECIAI39_1563 and ECIAI39_1564 and ECIAI39_1565 and ECIAI39_1566).
- H+ + Menaquinone 8 + NADH => Menaquinol 8 + NAD+ in the cytosol. NADH dehydrogenase (menaquinone-8 & 0 protons), encoded by ECIAI39_2051.
- Menaquinol 8 + 2 O2 => 2 H+ + Menaquinone 8 + 2 Superoxide anion in the cytosol. quinol monooxygenase (menaquinol 8), encoded by ECIAI39_3526.
- 4 H+ [cytosol] + Menaquinone 8 [cytosol] + NADH [cytosol] => 3 H+ [periplasm] + Menaquinol 8 [cytosol] + NAD+ [cytosol]. NADH dehydrogenase (menaquinone-8 & 3 protons) (periplasm) (EC 1.6.5.3), encoded by ECIAI39_2423 and ECIAI39_2424 and ECIAI39_2425 and ECIAI39_2426 and ECIAI39_2427 and ECIAI39_2428 and ECIAI39_2429 and ECIAI39_2430 and ECIAI39_2431 and ECIAI39_2432 and ECIAI39_2433 and ECIAI39_2434 and ECIAI39_2435.
- H+ + Menaquinol 8 + Trimethylamine N-oxide => H2O + Menaquinone 8 + trimethylamine in the cytosol. Trimethylamine N-oxide reductase (menaquinol 8), encoded by ECIAI39_1471 and ECIAI39_1470 and ECIAI39_1469 and ECIAI39_1468.
- H+ + Menaquinone 8 + NADPH => Menaquinol 8 + NADP+ in the cytosol. NADPH Quinone Reductase (Menaquinone-8), encoded by ECIAI39_3525.
- H+ [periplasm] + Menaquinol 8 [cytosol] + Trimethylamine N-oxide [periplasm] => H2O [periplasm] + Menaquinone 8 [cytosol] + trimethylamine [periplasm]. Trimethylamine N-oxide reductase (menaquinol 8) (periplasm), encoded by (ECIAI39_2158 and ECIAI39_2157) or (ECIAI39_1177 and ECIAI39_1176).
- 2-Demethylmenaquinol 8 [cytosol] + Dimethyl sulfoxide [periplasm] => 2-Demethylmenaquinone 8 [cytosol] + Dimethyl sulfide [periplasm] + H2O [periplasm]. Dimethyl sulfoxide reductase (Demethylmenaquinol 8) (periplasm), encoded by ECIAI39_1177 and ECIAI39_1176.
- 2-Demethylmenaquinone 8 + Glycerol 3-phosphate => 2-Demethylmenaquinol 8 + Dihydroxyacetone phosphate in the cytosol. glycerol-3-phosphate dehydrogenase (demethylmenaquinone-8) (EC 1.1.99.5), encoded by ECIAI39_2384 and ECIAI39_2385 and ECIAI39_2386.
- 2-Demethylmenaquinol 8 [cytosol] + H+ [periplasm] + Trimethylamine N-oxide [periplasm] => 2-Demethylmenaquinone 8 [cytosol] + H2O [periplasm] + trimethylamine [periplasm]. Trimethylamine N-oxide reductase (demethylmenaquinol 8) (periplasm), encoded by (ECIAI39_2158 and ECIAI39_2157) or (ECIAI39_1177 and ECIAI39_1176).
- 2-Demethylmenaquinone 8 [cytosol] + H2 [cytosol] + 2 H+ [cytosol] => 2-Demethylmenaquinol 8 [cytosol] + 2 H+ [periplasm]. Hydrogenase (Demethylmenaquinone-8: 2 protons) (periplasm) (EC 1.18.99.1), encoded by (ECIAI39_2174 and ECIAI39_2173 and ECIAI39_2172) or (ECIAI39_3490 and ECIAI39_3491 and ECIAI39_3492 and ECIAI39_3493).
- 2-Demethylmenaquinone 8 [cytosol] + 4 H+ [cytosol] + NADH [cytosol] => 2-Demethylmenaquinol 8 [cytosol] + 3 H+ [periplasm] + NAD+ [cytosol]. NADH dehydrogenase (demethylmenaquinone-8 & 3 protons) (periplasm) (EC 1.6.5.3), encoded by ECIAI39_2423 and ECIAI39_2424 and ECIAI39_2425 and ECIAI39_2426 and ECIAI39_2427 and ECIAI39_2428 and ECIAI39_2429 and ECIAI39_2430 and ECIAI39_2431 and ECIAI39_2432 and ECIAI39_2433 and ECIAI39_2434 and ECIAI39_2435.
- 2-Demethylmenaquinone 8 + H+ + NADH => 2-Demethylmenaquinol 8 + NAD+ in the cytosol. NADH dehydrogenase (demethylmenaquinone-8 & 0 protons), encoded by ECIAI39_2051.
- 2-Demethylmenaquinone 8 + H+ + NADPH => 2-Demethylmenaquinol 8 + NADP+ in the cytosol. NADPH Quinone Reductase (2-Demethylmenaquinone-8), encoded by ECIAI39_3525.

Genes: ECIAI39_4340, ECIAI39_4341, ECIAI39_4342, ECIAI39_4335, ECIAI39_4336, ECIAI39_4337, ECIAI39_4338, ECIAI39_4339, ECIAI39_4343, ECIAI39_0039, ECIAI39_0038, ECIAI39_0037, ECIAI39_2168, ECIAI39_2167, ECIAI39_0244, ECIAI39_0243, ECIAI39_0242, ECIAI39_0241, ECIAI39_1471, ECIAI39_1470, ECIAI39_1469, ECIAI39_1468, ECIAI39_1177, ECIAI39_1176, ECIAI39_3107, ECIAI39_3106, ECIAI39_1736, ECIAI39_1738, ECIAI39_1739, ECIAI39_2384, ECIAI39_2385, ECIAI39_2386, ECIAI39_3906, ECIAI39_0124, ECIAI39_0816, ECIAI39_2174, ECIAI39_2173, ECIAI39_2172, ECIAI39_3490, ECIAI39_3491, ECIAI39_3492, ECIAI39_3493, ECIAI39_2907, ECIAI39_2908, ECIAI39_2626, ECIAI39_2910, ECIAI39_2911, ECIAI39_2912, ECIAI39_0863, ECIAI39_2051, ECIAI39_2423, ECIAI39_2424, ECIAI39_2425, ECIAI39_2426, ECIAI39_2427, ECIAI39_2428, ECIAI39_2429, ECIAI39_2430, ECIAI39_2431, ECIAI39_2432, ECIAI39_2433, ECIAI39_2434, ECIAI39_2435, ECIAI39_3525, ECIAI39_3027, ECIAI39_1456, ECIAI39_1455, ECIAI39_1727, ECIAI39_1728, ECIAI39_1564, ECIAI39_1563, ECIAI39_1565, ECIAI39_1566, ECIAI39_3849, ECIAI39_3850, ECIAI39_0852, ECIAI39_3526, ECIAI39_0679, ECIAI39_0680, ECIAI39_0681, ECIAI39_0682, ECIAI39_2158, ECIAI39_2157, ECIAI39_3006, ECIAI39_2262, ECIAI39_2790